Valine, leucine and isoleucine degradation in Mitsuokella multacida (metagenomic species pangenome msp_0482)
Subsystem of Gut microbiome atlas model msp_0482, a genome-scale metabolic model of Mitsuokella multacida (metagenomic species pangenome msp_0482). It holds 7 reactions.
The model file names no subsystems; reactions are grouped by the subsystem or pathway that their identifiers have in BiGG, VMH, KEGG or MetaCyc, so a group may be only a fragment of its pathway.

1. L-Leucine:2-oxoglutarate aminotransferase, EC 2.6.1.42, 2.6.1.6, 2.6.1.67
   2-Oxoglutarate + L-Leucine <=> L-Glutamate + 4MOP  (cytosol)

2. L-Valine:2-oxoglutarate aminotransferase, EC 2.6.1.42, 2.6.1.6
   2-Oxoglutarate + L-Valine <=> L-Glutamate + 3-Methyl-2-oxobutanoate  (cytosol)

3. L-Isoleucine:2-oxoglutarate aminotransferase, EC 2.6.1.42
   2-Oxoglutarate + L-Isoleucine <=> L-Glutamate + 3MOP  (cytosol)

4. L-3-Amino-isobutanoate:2-oxoglutarate aminotransferase, EC 2.6.1.22
   2-Oxoglutarate + L-3-Amino-isobutyrate <=> L-Glutamate + 3-Oxo-2-methylpropanoate  (cytosol)

5. (S)-Methylmalonate semialdehyde:NAD+ oxidoreductase, EC 1.2.1.3
   H2O + NAD + 3-Oxo-2-methylpropanoate => NADH + 2 H+ + Methylmalonate  (cytosol)

6. Propanoyl-CoA:carbon-dioxide ligase (ADP-forming), EC 6.4.1.3
   ATP + Propionyl-CoA + H2CO3 => ADP + Phosphate + H+ + D-methylmalonyl-CoA  (cytosol)

7. (R)-2-Methyl-3-oxopropanoyl-CoA 2-epimerase, EC 5.1.99.1
   L-methylmalonyl-CoA <=> D-methylmalonyl-CoA  (cytosol)